240621_VN_Metabolism_Gly (carothersresearch/ECFERS): genome-scale metabolic model of an organism or community that the file does not name
File 240621_VN_Metabolism_Gly.sbml in the GitHub repository carothersresearch/ECFERS.

The model has 165 reactions, 302 metabolites and 0 genes. Metabolites by compartment: default_compartment 302.

Subsystems (reactions, genes):
- Reactions with no subsystem: 165, 0